alpha_day_rs (Subasree514/Flux_Simulations): genome-scale metabolic model of an organism or community that the file does not name
File alpha_day_rs.mat in the GitHub repository Subasree514/Flux_Simulations.

The model has 1121 reactions, 1121 metabolites and 0 genes. Metabolites by compartment: cytoplasm 375, plastid 331, mitochondrion 145, peroxisome 93, vacuole 64, extracellular 50, nucleus 23, endoplasmic reticulum 21, glyoxysome 9, mitochondrion innermembrane interacting with inter membrane space 4, mitochondrion innermembrane interacting with cristal space 4, mitochondrial intermembrane space 1, thylakoid 1.

Subsystems (reactions, genes):
- Reactions with no subsystem: 368, 0
- Antioxidant: 48, 0
- ROS: 45, 0
- Fatty Acid Biosynthesis: 42, 0
- [array([], dtype='<U1')]: 40, 0
- Others: 33, 0
- TCA cycle II (plants): 23, 0
- Glutathione metabolism: 22, 0
- tRNA charging: 20, 0
- Phenylpropanoid Derivative Biosynthesis: 15, 0
- Exchange and demand reactions: 15, 0
- DNA damage: 15, 0
- Protein oxidation: 15, 0
- Rubisco shunt: 14, 0
- Aminoacid metabolism: 13, 0
- Lipid peroxidation: 13, 0
- glycolysis IV: 12, 0
- RS interactome: 12, 0
- RCS: 12, 0
- L-histidine biosynthesis: 10, 0
- guanosinenucleotidesless thanigreater thandenovoless than/igreater thanbiosynthesis: 9, 0
- RSS: 9, 0
- L-lysine biosynthesis VI: 8, 0
- Chorismate Biosynthesis: 7, 0
- adenosinenucleotidesless thanigreater thandenovoless than/igreater thanbiosynthesis: 7, 0
- Sulfur metabolism: 7, 0
- pentose phosphate pathway (oxidative branch) I: 6, 0
- L-tryptophan Biosynthesis: 6, 0
- ROS:Sugar: 6, 0
- N2 metabolism: 6, 0
- Plant sterol metabolism: 6, 0
- folate transformations I: 5, 0
- ascorbate glutathione cycle: 5, 0
- L-leucine biosynthesis: 5, 0
- L-tyrosine degradation I: 5, 0
- ethanol degradation II: 5, 0
- L-valine Biosynthesis: 5, 0
- L-isoleucine biosynthesis IV: 5, 0
- L-arginine biosynthesis III (via N-acetyl-L-citrulline): 5, 0
- Phosphatidylglycerol Biosynthesis: 5, 0
- Sucrose Biosynthesis: 5, 0
- L-proline biosynthesis II (from arginine): 5, 0
- chlorophyll cycle: 5, 0
- RNS: 5, 0
- aerobic respiration I (cytochrome c): 4, 0
- purine nucleobases degradation II (anaerobic): 4, 0
- L-valine degradation I: 4, 0
- β-alanine biosynthesis II: 4, 0
- sucrose degradation III (sucrose invertase): 4, 0
- inosine-5'-phosphate biosynthesis II: 4, 0
- 5-aminoimidazole ribonucleotide biosynthesis II: 4, 0
- UMP biosynthesis I: 4, 0
- nitrate reduction VI (assimilatory): 4, 0
- L-glutamate degradation XI: 4, 0
- C4 photosynthetic carbon assimilation cycle, NADP-ME type: 4, 0
- NAD(P)/NADPH interconversion: 4, 0
- violaxanthin, antheraxanthin and zeaxanthin interconversion: 4, 0
- Transport: 4, 0
- photosynthesis light reactions: 3, 0
- Calvin-Benson-Bassham cycle: 3, 0
- assimilatory sulfate reduction II: 3, 0
- L-isoleucine degradation I: 3, 0
- L-leucine degradation I: 3, 0
- L-lysine degradation XI: 3, 0
- phosphatidylethanolamine biosynthesis II: 3, 0
- phosphatidylcholine biosynthesis II: 3, 0
- UDP-α-D-glucuronate biosynthesis (from myo-inositol): 3, 0
- L-cysteine biosynthesis I: 3, 0
- L-alanine biosynthesis II: 3, 0
- urea cycle: 3, 0
- reactive oxygen species degradation: 3, 0
- L-tyrosine biosynthesis I: 3, 0
- starch biosynthesis: 3, 0
- L-serine Biosynthesis: 3, 0
- cyanate degradation: 3, 0
- Starch Degradation: 3, 0
- aerobic respiration III (alternative oxidase pathway): 3, 0
- coniferin metabolism: 2, 0
- galactolipid biosynthesis I: 2, 0
- L-ascorbate biosynthesis I (plants, L-galactose pathway): 2, 0
- L-leucine degradation III: 2, 0
- L-methionine biosynthesis II: 2, 0
- homocysteine and cysteine interconversion: 2, 0
- formaldehyde assimilation III (dihydroxyacetone cycle): 2, 0
- tetrahydrofolate biosynthesis I: 2, 0
- trehalose degradation II (cytosolic): 2, 0
- ammonia assimilation cycle II: 2, 0
- glutathione-peroxide redox reactions: 2, 0
- L-proline biosynthesis I (from L-glutamate): 2, 0
- L-homoserine biosynthesis: 2, 0
- glyoxylate cycle: 2, 0
- methylerythritol phosphate pathway II: 2, 0
- myo-inositol biosynthesis: 2, 0
- pyruvate fermentation to acetate II: 2, 0
- UDP-α-D-xylose biosynthesis: 2, 0
- Gluconeogenesis: 1, 0
- Choline Biosynthesis: 1, 0
- GDP-α-D-glucose biosynthesis: 1, 0
- Phosphatidylinositol Biosynthesis: 1, 0
- polyhydroxybutanoate biosynthesis: 1, 0
- fatty acid biosynthesis initiation (type II): 1, 0
- L-methionine degradation I (to L-homocysteine): 1, 0
- glycine biosynthesis III: 1, 0
- purine nucleotides degradation I (plants): 1, 0
- L-asparagine biosynthesis II: 1, 0
- L-asparagine degradation I: 1, 0
- acetyl-CoA biosynthesis from citrate: 1, 0
- L-citrulline degradation: 1, 0
- L-phenylalanine biosynthesis II: 1, 0
- tetrahydrofolate biosynthesis II: 1, 0
- iron reduction and absorption: 1, 0
- L-alanine degradation II (to D-lactate): 1, 0
- L-arginine biosynthesis II (acetyl cycle): 1, 0
- CDP-diacylglycerol biosynthesis II: 1, 0
- mevalonate degradation: 1, 0
- L-cysteine degradation II: 1, 0
- Lysophosphatidylglycerolbiosynthesis: 1, 0
- nitrate reduction II (assimilatory): 1, 0
- superpathway of glyoxylate cycle and fatty acid degradation: 1, 0
- diacylglycerol and triacylglycerol biosynthesis: 1, 0
- Lysophosphatidylcholinebiosynthesis: 1, 0
- L-tyrosine biosynthesis III: 1, 0
- PRPP biosynthesis: 1, 0
- L-proline degradation I: 1, 0
- ethanol degradation IV: 1, 0
- fructan degradation: 1, 0
- choline biosynthesis I: 1, 0
- phosphatidylcholine biosynthesis IV: 1, 0
- L-tyrosine biosynthesis II: 1, 0
- sulfite oxidation IV (sulfite oxidase): 1, 0
- S-adenosyl-L-methionine biosynthesis: 1, 0
- thioredoxin pathway: 1, 0
- hypoglycin biosynthesis: 1, 0
- glycine biosynthesis IV: 1, 0
- L-threonine biosynthesis: 1, 0
- urea degradation II: 1, 0
- Sufur metabolism: 1, 0
- N2 Metabolism: 1, 0

Biomass reaction AraCoreBiomass: 0.0963597 4-AMINO-BUTYRATE [cytoplasm] + 0.88 CAII [vacuole] + 5.24035 CELLULOSE [cytoplasm] + 0.263721 Citrate [cytoplasm] + 0.00569181 Fumarate [cytoplasm] + 0.348854 L-Glutamine [cytoplasm] + 0.317162 L-Glutamate [cytoplasm] + 0.352527 GLYCEROL-3P [cytoplasm] + 1.8 KI [vacuole] + 0.455158 L-ALPHA-ALANINE [cytoplasm] + 0.0936481 L-ASPARTATE [cytoplasm] + 0.429659 L-Malate [cytoplasm] + 0.58 MGII [vacuole] + 0.771152 Palmitate [cytoplasm] + 0.737378 STARCH [plastid] + 0.140571 Sucrose [cytoplasm] + 0.066457 Succinate [cytoplasm] + 1.13494 XYLAN [cytoplasm] + 0.45611 pALA [cytoplasm] + 0.248709 pARG [cytoplasm] + 0.244231 pASN [cytoplasm] + 0.244231 pASP [cytoplasm] + 0.29439 pGLN [cytoplasm] + 0.29439 pGLU [cytoplasm] + 0.206566 pGLY [cytoplasm] + 0.0787758 pHIS [cytoplasm] + 0.164931 pILE [cytoplasm] + 0.359404 pLEU [cytoplasm] + 0.256442 pLYS [cytoplasm] + 0.108684 pMET [cytoplasm] + 0.237379 pPHE [cytoplasm] + 0.364526 pSER [cytoplasm] + 0.206566 pTHR [cytoplasm] + 0.165404 pTYR [cytoplasm] + 0.312042 pVAL [cytoplasm] =>

Biomass reaction Biomass_tx: 0.88 CAII [vacuole] + 1.8 KI [vacuole] + 0.58 MGII [vacuole] + 0.232604 pALA [cytoplasm] + 0.177173 pARG [cytoplasm] + 0.144716 pASN [cytoplasm] + 0.385554 pASP [cytoplasm] + 0.132549 pGLN [cytoplasm] + 0.226147 pGLU [cytoplasm] + 0.230941 pGLY [cytoplasm] + 0.167373 pHIS [cytoplasm] + 0.145426 pILE [cytoplasm] + 0.00534007 pLEU [cytoplasm] + 0.341537 pLYS [cytoplasm] + 0.142032 pMET [cytoplasm] + 0.198098 pPHE [cytoplasm] + 0.33684 pSER [cytoplasm] + 0.236522 pTHR [cytoplasm] + 0.207132 pTYR [cytoplasm] + 0.158572 pVAL [cytoplasm] =>